A KEGG organism pathway
Organism: Streptomyces sp. F41 (Prokaryotes > Bacteria > Actinomycetota > Streptomyces)
Genes are placed on KEGG's reference pathway by orthology. The organism may not use every step.
Only part of this genome's gene assignments is listed here.

[Reactions]
  5-Carboxy-2-pentenoyl-CoA => (3S)-3-Hydroxyadipyl-CoA. 5-Carboxy-2-pentenoyl-CoA + H2O <=> (3S)-3-Hydroxyadipyl-CoA (R06942, EC 4.2.1.17). Catalysed by 3-hydroxyacyl-CoA dehydrogenase / enoyl-CoA hydratase / 3-hydroxybutyryl-CoA epimerase: WID27_05075.
  (3S)-3-Hydroxyadipyl-CoA => 3-Oxoadipyl-CoA. (3S)-3-Hydroxyadipyl-CoA + NAD+ <=> 3-Oxoadipyl-CoA + NADH + H+ (R06941, EC 1.1.1.35). Catalysed by 3-hydroxyacyl-CoA dehydrogenase / enoyl-CoA hydratase / 3-hydroxybutyryl-CoA epimerase: WID27_05075.

The pathway described above: Caprolactam degradation - Streptomyces sp. F41
KEGG pathway stfi00930
Class: Metabolism > Xenobiotics biodegradation and metabolism
